Glycerophospholipid metabolism in Klebsiella variicola (strain At-22)
Subsystem of Path2Models BMID000000141121, a genome-scale metabolic model of Klebsiella variicola (strain At-22). It holds 30 reactions and 49 genes.
The model assigns no subsystems; reactions are grouped by the KEGG pathway of their KEGG reaction, so a group may be only a fragment of its pathway. Arrows are two-way because the pipeline did not curate directions.

reaction | equation | compartment | EC | gene rule | PMID
MNXR58187_i: CDP-diacylglycerol:L-serine 3-phosphatidyltransferase | H(+) + CMP + 3-sn-phosphatidyl-L-serine <=> a CDP-diacylglycerol + L-serine | intracellular | 2.7.8.8 | Kvar_1155 or MetaCyc_GHXG_1181_MONOMER | -
MNXR5890_i: CTP:phosphatidate cytidyltransferase | H(+) + diphosphate(3-) + a CDP-diacylglycerol <=> H(+) + a 1,2-diacylglycerol-3-phosphate + CTP(3-) | intracellular | 2.7.7.41 | Kvar_4193 or MetaCyc_GHXG_4267_MONOMER | -
MNXR7806_i: acyl-CoA:1-acyl-sn-glycerol-3-phosphate 2-O-acyltransferase | a 1,2-diacylglycerol-3-phosphate + CoA <=> 1-acyl-sn-glycerol 3-phosphate + acyl-CoA | intracellular | 2.3.1.51 | Kvar_0660 or MetaCyc_GHXG_670_MONOMER | -
MNXR6027_i: acyl-CoA:sn-glycerol-3-phosphate 1-O-acyltransferase | CoA + 1-acyl-sn-glycerol 3-phosphate <=> acyl-CoA + sn-glycerol 3-phosphate(2-) | intracellular | 2.3.1.15 | Kvar_0632 or Kvar_3292 or Kvar_4819 or MetaCyc_GHXG_4904_MONOMER | -
MNXR2803_i: sn-Glycero-3-phosphoethanolamine glycerophosphohydrolase | H2O + sn-glycero-3-phosphoethanolamine zwitterion <=> H(+) + ethanolamine + sn-glycerol 3-phosphate(2-) | intracellular | 3.1.4.2, 3.1.4.46 | Kvar_0291 or Kvar_1408 | -
MNXR1921_i: ethanolamine ammonia-lyase (acetaldehyde-forming) | NH4(+) + acetaldehyde <=> ethanolamine | intracellular | 4.3.1.7 | Kvar_1270 or Kvar_1271 or Kvar_1272 or Kvar_4075 or Kvar_4076 or MetaCyc_GHXG_1297_MONOMER or MetaCyc_GHXG_1298_MONOMER or MetaCyc_GHXG_4141_MONOMER or MetaCyc_GHXG_4142_MONOMER | -
MNXR57369_i: L-1-phosphatidylethanolamine:L-serine phosphatidyltransferase | ethanolamine + 3-sn-phosphatidyl-L-serine <=> sn-glycero-3-phosphoethanolamine zwitterion + L-serine | intracellular | 2.7.8.29 | Kvar_4694 | -
MNXR56216_i: Phosphatidylethanolamine 2-acylhydrolase | H2O + sn-glycero-3-phosphoethanolamine zwitterion <=> H(+) + fatty acid anion + 1-acyl-sn-glycero-3-phosphoethanolamine | intracellular | 3.1.1.4 | Kvar_4916 or MetaCyc_GHXG_5014_MONOMER | -
MNXR56256_i: Phosphatidylcholine 1-acylhydrolase | H(+) + 2-acylglycerophosphocholine + fatty acid anion <=> H(+) + a 1,2-diacyl-sn-glycero-3-phosphocholine + H2O | intracellular | 3.1.1.32 | Kvar_4916 | -
MNXR59236_i: Phosphatidylcholine 2-acylhydrolase | H(+) + fatty acid anion + 1-acylglycerophosphocholine <=> H(+) + a 1,2-diacyl-sn-glycero-3-phosphocholine + H2O | intracellular | 3.1.1.4 | Kvar_4916 or MetaCyc_GHXG_5014_MONOMER | -
MNXR59587_i: Phosphatidylserine 1-acylhydrolase | H2O + 3-sn-phosphatidyl-L-serine <=> 2-acyl-sn-glycero-3-phosphoserine + fatty acid anion | intracellular | 3.1.1.32 | Kvar_4916 | -
MNXR56235_i: Phosphatidylethanolamine 1-acylhydrolase | H2O + sn-glycero-3-phosphoethanolamine zwitterion <=> H(+) + fatty acid anion + 2-acyl-sn-glycero-3-phosphoethanolamine | intracellular | 3.1.1.32 | Kvar_4916 | -
MNXR56242_i: 1-Acyl-sn-glycero-3-phosphoethanolamine aldehydohydrolase | H2O + 1-acyl-sn-glycero-3-phosphoethanolamine <=> H(+) + sn-glycero-3-phosphoethanolamine zwitterion + fatty acid anion | intracellular | 3.1.1.5 | Kvar_4911 | -
MNXR5602_i: L-2-Lysophosphatidylethanolamine aldehydohydrolase | H2O + 2-acyl-sn-glycero-3-phosphoethanolamine <=> sn-glycero-3-phosphoethanolamine zwitterion + fatty acid anion | intracellular | 3.1.1.5 | Kvar_4911 | -
MNXR56382_i: R02744 | H2O + 2-acylglycerophosphocholine <=> H(+) + L-alpha-glycerophosphocholine + fatty acid anion | intracellular | 3.1.1.5 | Kvar_4911 or MetaCyc_GHXG_3974_MONOMER or MetaCyc_GHXG_5009_MONOMER | -
MNXR54747_i: 1-Acyl-sn-glycero-3-phosphocholine acylhydrolase | H2O + 1-acylglycerophosphocholine <=> L-alpha-glycerophosphocholine + fatty acid anion | intracellular | 3.1.1.4, 3.1.1.5 | Kvar_4911 | -
MNXR2802_i: sn-Glycero-3-phosphocholine glycerophosphohydrolase | H2O + L-alpha-glycerophosphocholine <=> H(+) + sn-glycerol 3-phosphate(2-) + choline | intracellular | 3.1.4.2, 3.1.4.46 | Kvar_0291 or Kvar_1408 | -
MNXR2438_i: sn-Glycerol-3-phosphate:NAD+ 2-oxidoreductase | H(+) + NADH(2-) + glycerone phosphate <=> sn-glycerol 3-phosphate(2-) + NAD(+) | intracellular | 1.1.1.261, 1.1.1.8, 1.1.1.94 | Kvar_0149 | -
MNXR2439_i: sn-Glycerol-3-phosphate:NADP+ 2-oxidoreductase | H(+) + NADPH + glycerone phosphate <=> NADP(+) + sn-glycerol 3-phosphate(2-) | intracellular | 1.1.1.261, 1.1.1.94 | Kvar_0149 or MetaCyc_GHXG_149_MONOMER | -
MNXR55514_i: sn-Glycerol-3-phosphate:(acceptor) 2-oxidoreductase | H(+) + sn-glycerol 3-phosphate(2-) + FAD <=> H(+) + FADH2 + glycerone phosphate | intracellular | 1.1.5.3, 1.1.99.5 | Kvar_0309 or Kvar_1404 or Kvar_1405 or Kvar_1406 or Kvar_2249 | -
MNXR56093_i: Phosphatidylglycerophosphate phosphohydrolase | H2O + 3-(3-sn-phosphatidyl)-sn-glycerol 1-phosphate <=> sn-glycerol 3-phosphate(2-) + phosphate | intracellular | 3.1.3.27 | Kvar_3039 or Kvar_4011 or MetaCyc_GHXG_3086_MONOMER or MetaCyc_GHXG_4077_MONOMER | -
MNXR1099_i: CDP-diacylglycerol:sn-glycerol-3-phosphate 3-phosphatidyltransferase | H(+) + CMP + 3-(3-sn-phosphatidyl)-sn-glycerol 1-phosphate <=> a CDP-diacylglycerol + sn-glycerol 3-phosphate(2-) | intracellular | 2.7.8.5 | Kvar_1697 or MetaCyc_GHXG_1736_MONOMER | -
MNXR6664_i: CDP-diacylglycerol phosphatidylhydrolase | H2O + a CDP-diacylglycerol <=> 2 H(+) + a 1,2-diacylglycerol-3-phosphate + CMP | intracellular | 3.6.1.26 | Kvar_0094 or MetaCyc_GHXG_94_MONOMER | -
MNXR1417_i: ATP:1,2-diacylglycerol 3-phosphotransferase | H(+) + a 1,2-diacylglycerol-3-phosphate + ADP <=> ATP + 1,2-diacyl-sn-glycerol | intracellular | 2.7.1.107 | Kvar_4818 or MetaCyc_GHXG_1564_MONOMER or MetaCyc_GHXG_4903_MONOMER | -
MNXR4097_i: 1,2-diacyl-sn-glycerol 3-phosphate phosphohydrolase | 1,2-diacyl-sn-glycerol + phosphate <=> a 1,2-diacylglycerol-3-phosphate + H2O | intracellular | 3.1.3.4, 3.1.3.81 | Kvar_4818 | -
MNXR61271_i: CTP:1,2-diacyl-sn-glycerol 3-phosphotransferase | H(+) + a 1,2-diacylglycerol-3-phosphate + CDP <=> 1,2-diacyl-sn-glycerol + CTP(3-) | intracellular | 2.7.1.174 | Kvar_4818 | -
MNXR59314_i: CDP-diacylglycerol:phosphatidylglycerol 3-phosphatidyltransferase | H(+) + CMP + a cardiolipin <=> a CDP-diacylglycerol + sn-glycerol 3-phosphate(2-) | intracellular | 2.7.8.-, 2.7.8.5 | Kvar_1992 or Kvar_3564 | -
MNXR56282_i: R07390 | alditol + a cardiolipin <=> 2 sn-glycerol 3-phosphate(2-) | intracellular | 2.7.8.- | Kvar_1992 or Kvar_3564 | -
MNXR56304_i: Phsophatidyl-L-serine carboxy-lyase | H(+) + 3-sn-phosphatidyl-L-serine <=> CO(2) + sn-glycero-3-phosphoethanolamine zwitterion | intracellular | 4.1.1.65 | Kvar_4694 or MetaCyc_GHXG_4779_MONOMER | -
MNXR59726_i: 2-Acyl-sn-glycero-3-phosphoethanolamine O-acyltransferase | 2-acyl-sn-glycero-3-phosphoethanolamine + acyl-[acyl-carrier protein] <=> sn-glycero-3-phosphoethanolamine zwitterion + holo-[acyl-carrier protein] | intracellular | 2.3.1.40 | Kvar_0825 | -